Pathway: Methane metabolism - Rhodococcus erythropolis PR4
KEGG pathway rer00680
Organism: Rhodococcus erythropolis PR4 (Prokaryotes > Bacteria > Actinomycetota > Rhodococcus)
Genes are placed on KEGG's reference pathway by orthology. The organism may not use every step.
Class: Metabolism > Energy metabolism

[Serine biosynthesis, glycerate-3P => serine (module M00020, complete in this genome)]
Step 1: 3-Phospho-D-glycerate => 3-Phosphonooxypyruvate. 3-Phospho-D-glycerate + NAD+ <=> 3-Phosphonooxypyruvate + NADH + H+ (R01513, EC 1.1.1.95). Catalysed by D-3-phosphoglycerate dehydrogenase / 2-oxoglutarate reductase: serA (RER_24000).
Step 2: 3-Phosphonooxypyruvate => O-Phospho-L-serine. O-Phospho-L-serine + 2-Oxoglutarate <=> 3-Phosphonooxypyruvate + L-Glutamate (R04173, EC 2.6.1.52). Catalysed by phosphoserine aminotransferase: serC (RER_46170).
Step 3: O-Phospho-L-serine => L-Serine. O-Phospho-L-serine + H2O <=> L-Serine + Orthophosphate (R00582, EC 3.1.3.3). Catalysed by phosphoserine phosphatase: serB (RER_23580).

[F420 biosynthesis, archaea (module M00378, partly present)]
Step 1: 5-Amino-6-(1-D-ribitylamino)uracil => 5-Amino-5-(4-hydroxybenzyl)-6-(D-ribitylimino)-5,6-dihydrouracil. 5-Amino-6-(1-D-ribitylamino)uracil + L-Tyrosine + S-Adenosyl-L-methionine <=> 5-Amino-5-(4-hydroxybenzyl)-6-(D-ribitylimino)-5,6-dihydrouracil + Iminoglycine + L-Methionine + 5'-Deoxyadenosine (R12161, EC 2.5.1.147). Catalysed by FO synthase: fbiC (RER_41830).
Step 2: 5-Amino-5-(4-hydroxybenzyl)-6-(D-ribitylimino)-5,6-dihydrouracil => 7,8-Didemethyl-8-hydroxy-5-deazariboflavin. 5-Amino-5-(4-hydroxybenzyl)-6-(D-ribitylimino)-5,6-dihydrouracil + S-Adenosyl-L-methionine <=> 7,8-Didemethyl-8-hydroxy-5-deazariboflavin + Ammonia + L-Methionine + 5'-Deoxyadenosine (R12162, EC 4.3.1.32). Catalysed by FO synthase: fbiC.
Step 3: New starting compound: (2S)-2-Phospholactate => (2S)-Lactyl-2-diphospho-5'-guanosine. (2S)-2-Phospholactate + GTP <=> (2S)-Lactyl-2-diphospho-5'-guanosine + Diphosphate (R09397, EC 2.7.7.68). Catalysed by 2-phospho-L-lactate/phosphoenolpyruvate guanylyltransferase: RER_24130.
Step 4: (2S)-Lactyl-2-diphospho-5'-guanosine + 7,8-Didemethyl-8-hydroxy-5-deazariboflavin => Coenzyme F420-0. 7,8-Didemethyl-8-hydroxy-5-deazariboflavin + (2S)-Lactyl-2-diphospho-5'-guanosine <=> Coenzyme F420-0 + GMP (R09398, EC 2.7.8.28). Catalysed by LPPG:FO 2-phospho-L-lactate transferase: fbiA (RER_21530).
Step 5: Coenzyme F420-0 => Coenzyme F420-1. Coenzyme F420-0 + GTP + L-Glutamate <=> Coenzyme F420-1 + GDP + Orthophosphate (R09399, EC 6.3.2.31). Catalysed by dehydro coenzyme F420 reductase / coenzyme F420-0:L-glutamate ligase / coenzyme F420-1:gamma-L-glutamate ligase: fbiB (RER_21520).
Step 6: Coenzyme F420-1 => Coenzyme F420. Coenzyme F420-1 + GTP + L-Glutamate <=> Coenzyme F420 + GDP + Orthophosphate (R09400, EC 6.3.2.34). Catalysed by dehydro coenzyme F420 reductase / coenzyme F420-0:L-glutamate ligase / coenzyme F420-1:gamma-L-glutamate ligase: fbiB.

[Formaldehyde assimilation, ribulose monophosphate pathway (module M00345, partly present)]
Step 1: D-Ribulose 5-phosphate + Formaldehyde => D-arabino-Hex-3-ulose 6-phosphate. Reaction R05338. No gene is listed for this step.
Step 2: D-arabino-Hex-3-ulose 6-phosphate => D-Fructose 6-phosphate. Reaction R05339. No gene is listed for this step.
Step 3: D-Fructose 6-phosphate => D-Fructose 1,6-bisphosphate. ATP + D-Fructose 6-phosphate <=> ADP + D-Fructose 1,6-bisphosphate (R00756, EC 2.7.1.11). Catalysed by 6-phosphofructokinase 2: RER_33980; ATP-dependent phosphofructokinase / diphosphate-dependent phosphofructokinase: RER_23890.
Step 4: D-Fructose 1,6-bisphosphate <=> D-Glyceraldehyde 3-phosphate. D-Fructose 1,6-bisphosphate <=> Glycerone phosphate + D-Glyceraldehyde 3-phosphate (R01068, EC 4.1.2.13). Catalysed by fructose-bisphosphate aldolase, class II: fba (RER_14120).

[Further reactions]
* Glycine => L-Serine. 5,10-Methylenetetrahydrofolate + Glycine + H2O <=> Tetrahydrofolate + L-Serine (R00945, EC 2.1.2.1). Catalysed by glycine hydroxymethyltransferase: glyA (RER_39140), glyA (RER_42520).
* 2-Phospho-D-glycerate <=> Phosphoenolpyruvate. 2-Phospho-D-glycerate <=> Phosphoenolpyruvate + H2O (R00658, EC 4.2.1.11). Catalysed by enolase 1/2/3: eno (RER_42830).
* Phosphoenolpyruvate => Oxaloacetate. Orthophosphate + Oxaloacetate <=> H2O + Phosphoenolpyruvate + CO2 (R00345, EC 4.1.1.31). Catalysed by phosphoenolpyruvate carboxylase: ppc (RER_30340).
* Oxaloacetate => (S)-Malate. (S)-Malate + NAD+ <=> Oxaloacetate + NADH + H+ (R00342, EC 1.1.1.37). Catalysed by malate dehydrogenase: mdh (RER_29370).
* Acetate <=> Acetyl phosphate. ATP + Acetate <=> ADP + Acetyl phosphate (R00315, EC 2.7.2.1). Catalysed by acetate kinase: ackA (RER_14730).
* Acetyl phosphate <=> Acetyl-CoA. Acetyl-CoA + Orthophosphate <=> CoA + Acetyl phosphate (R00230, EC 2.3.1.8). Catalysed by phosphate acetyltransferase: pta (RER_14720).
* Acetate <=> Acetyl-CoA. ATP + Acetate + CoA <=> AMP + Diphosphate + Acetyl-CoA (R00235, EC 6.2.1.1). Catalysed by acetyl-CoA synthetase: acs (RER_04960), RER_25580, RER_57420.
* (2R)-O-Phospho-3-sulfolactate => (2R)-3-Sulfolactate. (2R)-O-Phospho-3-sulfolactate + H2O <=> (2R)-3-Sulfolactate + Orthophosphate (R05789, EC 3.1.3.71). Catalysed by 2-phosphosulfolactate phosphatase: RER_56570.
* (2R)-3-Sulfolactate => 3-Sulfopyruvate. (2R)-3-Sulfolactate + NAD+ <=> 3-Sulfopyruvate + NADH + H+ (R07136, EC 1.1.1.37). Catalysed by malate dehydrogenase: mdh.
* D-Fructose 1,6-bisphosphate => D-Fructose 6-phosphate. D-Fructose 1,6-bisphosphate + H2O <=> D-Fructose 6-phosphate + Orthophosphate (R00762, EC 3.1.3.11). Catalysed by fructose-1,6-bisphosphatase II: fbp (RER_42390).
* L-Serine => 5,10-Methylenetetrahydromethanopterin. L-Serine + 5,6,7,8-Tetrahydromethanopterin <=> 5,10-Methylenetetrahydromethanopterin + Glycine + H2O (R09099, EC 2.1.2.1). Catalysed by glycine hydroxymethyltransferase: glyA.
* 2-Phospho-D-glycerate <=> 3-Phospho-D-glycerate (R01518, EC 5.4.2.11, 5.4.2.12). Catalysed by 2,3-bisphosphoglycerate-dependent phosphoglycerate mutase: gpm (RER_08400), gpm (RER_16200); 2,3-bisphosphoglycerate-independent phosphoglycerate mutase: RER_23170.
* Phosphoenolpyruvate => Enolpyruvoyl-2-diphospho-5'-guanosine. Phosphoenolpyruvate + GTP <=> Enolpyruvoyl-2-diphospho-5'-guanosine + Diphosphate (R12646, EC 2.7.7.105). Catalysed by 2-phospho-L-lactate/phosphoenolpyruvate guanylyltransferase: RER_24130.
* Enolpyruvoyl-2-diphospho-5'-guanosine + 7,8-Didemethyl-8-hydroxy-5-deazariboflavin => Dehydro coenzyme F420-0. Enolpyruvoyl-2-diphospho-5'-guanosine + 7,8-Didemethyl-8-hydroxy-5-deazariboflavin <=> GMP + Dehydro coenzyme F420-0 (R12648, EC 2.7.8.28). Catalysed by LPPG:FO 2-phospho-L-lactate transferase: fbiA.
* Dehydro coenzyme F420-0 => Coenzyme F420-0. Coenzyme F420-0 + FMN <=> Dehydro coenzyme F420-0 + Reduced FMN (R12720, EC 1.3.8.17). Catalysed by dehydro coenzyme F420 reductase / coenzyme F420-0:L-glutamate ligase / coenzyme F420-1:gamma-L-glutamate ligase: fbiB.
* Pyruvate => Phosphoenolpyruvate. ATP + Pyruvate + H2O <=> AMP + Phosphoenolpyruvate + Orthophosphate (R00199, EC 2.7.9.2). Catalysed by pyruvate, water dikinase: ppsA (RER_33970).
* Methylamine => Formaldehyde. Methylamine + H2O + 2 Amicyanin <=> Formaldehyde + Ammonia + 2 Reduced amicyanin + 2 H+ (R00606, EC 1.4.9.1). Catalysed by methylamine dehydrogenase light chain: RER_53630.
* Formaldehyde => Formate + Methanol. 2 Formaldehyde + H2O <=> Formate + Methanol (R00614, EC 1.2.98.1). Catalysed by formaldehyde dismutase / methanol dehydrogenase: RER_17770.
* S-(Hydroxymethyl)glutathione => S-Formylglutathione. S-(Hydroxymethyl)glutathione + NAD+ <=> S-Formylglutathione + NADH + H+ (R06983, EC 1.1.1.284). Catalysed by S-(hydroxymethyl)glutathione dehydrogenase / alcohol dehydrogenase: RER_36780.

[Modules complete in this genome]
* Serine biosynthesis, glycerate-3P => serine (M00020)
